Coproplasma_stercoravium_corn_gapFilled_adapted (ParkinsonLab/Chicken_microbiome): pectin degradation II
Organism: an organism or community that the file does not name
3 reactions and 1 gene.

1. rxn05122 (rxn05122_c0), EC 3.2.1.67
   H2O + Digalacturonate → 2 D-Galacturonate  (cytosol)
   Genes: k141_344_859_2220

2. R07413 (rxn15677_c0), EC 3.2.1.67
   H2O + Digalacturonate → 2 galacturonate  (cytosol)
   Genes: k141_344_859_2220

3. galacturonan 1,4-alpha-galacturonidase (rxn90062_c0), EC 3.2.1.67
   2 H2O + 1-4-alpha-D-galacturonosyl → 3 D-Galacturonate  (cytosol)
   Genes: k141_344_859_2220